Pathway: Fatty acid biosynthesis - Legionella pneumophila Lens (serogroup 1)
KEGG pathway lpf00061
Organism: Legionella pneumophila Lens (serogroup 1) (Prokaryotes > Bacteria > other Gammaproteobacteria > Legionella)
Derived from the reference map by orthology, which does not show that the pathway is active here.
Class: Metabolism > Lipid metabolism

Fatty acid biosynthesis, elongation (module M00083, complete in this genome):
1) Acetyl-[acyl-carrier protein] + Malonyl-[acyl-carrier protein] => Acetoacetyl-[acp]. Acetyl-[acyl-carrier protein] + Malonyl-[acyl-carrier protein] <=> Acetoacetyl-[acp] + CO2 + Acyl-carrier protein (R04355, EC 2.3.1.179, 2.3.1.41). Catalysed by 3-oxoacyl-[acyl-carrier-protein] synthase I: lpl0402, lpl0403; 3-oxoacyl-[acyl-carrier-protein] synthase II: fabF (lpl1348), fabF (lpl0102).
2) Acetoacetyl-[acp] <=> (3R)-3-Hydroxybutanoyl-[acyl-carrier protein]. (3R)-3-Hydroxybutanoyl-[acyl-carrier protein] + NADP+ <=> Acetoacetyl-[acp] + NADPH + H+ (R04533, EC 1.1.1.100). Catalysed by 3-oxoacyl-[acyl-carrier protein] reductase: fabG (lpl1346), lpl2157.
3) (3R)-3-Hydroxybutanoyl-[acyl-carrier protein] <=> But-2-enoyl-[acyl-carrier protein]. (3R)-3-Hydroxybutanoyl-[acyl-carrier protein] <=> But-2-enoyl-[acyl-carrier protein] + H2O (R04428, EC 4.2.1.59). Catalysed by 3-hydroxyacyl-[acyl-carrier-protein] dehydratase: fabZ (lpl0548).
4) But-2-enoyl-[acyl-carrier protein] <=> Butyryl-[acp]. Butyryl-[acp] + NAD+ <=> But-2-enoyl-[acyl-carrier protein] + NADH + H+ (R04429, EC 1.3.1.9). Catalysed by enoyl-[acyl-carrier protein] reductase I: fabI (lpl1820). Alternatively: Butyryl-[acp] + NADP+ <=> But-2-enoyl-[acyl-carrier protein] + NADPH + H+ (R04430, EC 1.3.1.10). Catalysed by enoyl-[acyl-carrier protein] reductase I: fabI.
5) Butyryl-[acp] + Malonyl-[acyl-carrier protein] => 3-Oxohexanoyl-[acp]. Butyryl-[acp] + Malonyl-[acyl-carrier protein] <=> 3-Oxohexanoyl-[acp] + CO2 + Acyl-carrier protein (R04952, EC 2.3.1.179, 2.3.1.41). Catalysed by 3-oxoacyl-[acyl-carrier-protein] synthase I: lpl0402, lpl0403; 3-oxoacyl-[acyl-carrier-protein] synthase II: fabF.
6) 3-Oxohexanoyl-[acp] <=> (3R)-3-Hydroxyhexanoyl-[acyl-carrier protein]. (3R)-3-Hydroxyhexanoyl-[acyl-carrier protein] + NADP+ <=> 3-Oxohexanoyl-[acp] + NADPH + H+ (R04953, EC 1.1.1.100). Catalysed by 3-oxoacyl-[acyl-carrier protein] reductase: fabG, lpl2157.
7) (3R)-3-Hydroxyhexanoyl-[acyl-carrier protein] <=> trans-Hex-2-enoyl-[acp]. (3R)-3-Hydroxyhexanoyl-[acyl-carrier protein] <=> trans-Hex-2-enoyl-[acp] + H2O (R04954, EC 4.2.1.59). Catalysed by 3-hydroxyacyl-[acyl-carrier-protein] dehydratase: fabZ.
8) trans-Hex-2-enoyl-[acp] <=> Hexanoyl-[acp]. Hexanoyl-[acp] + NAD+ <=> trans-Hex-2-enoyl-[acp] + NADH + H+ (R04955, EC 1.3.1.9). Catalysed by enoyl-[acyl-carrier protein] reductase I: fabI. Alternatively: Hexanoyl-[acp] + NADP+ <=> trans-Hex-2-enoyl-[acp] + NADPH + H+ (R04956, EC 1.3.1.10). Catalysed by enoyl-[acyl-carrier protein] reductase I: fabI.
9) Hexanoyl-[acp] + Malonyl-[acyl-carrier protein] => 3-Oxooctanoyl-[acp]. Hexanoyl-[acp] + Malonyl-[acyl-carrier protein] <=> 3-Oxooctanoyl-[acp] + CO2 + Acyl-carrier protein (R04957, EC 2.3.1.179, 2.3.1.41). Catalysed by 3-oxoacyl-[acyl-carrier-protein] synthase I: lpl0402, lpl0403; 3-oxoacyl-[acyl-carrier-protein] synthase II: fabF.
10) 3-Oxooctanoyl-[acp] <=> (3R)-3-Hydroxyoctanoyl-[acyl-carrier protein]. (3R)-3-Hydroxyoctanoyl-[acyl-carrier protein] + NADP+ <=> 3-Oxooctanoyl-[acp] + NADPH + H+ (R04536, EC 1.1.1.100). Catalysed by 3-oxoacyl-[acyl-carrier protein] reductase: fabG, lpl2157.
11) (3R)-3-Hydroxyoctanoyl-[acyl-carrier protein] <=> trans-Oct-2-enoyl-[acp]. (3R)-3-Hydroxyoctanoyl-[acyl-carrier protein] <=> trans-Oct-2-enoyl-[acp] + H2O (R04537, EC 4.2.1.59). Catalysed by 3-hydroxyacyl-[acyl-carrier-protein] dehydratase: fabZ.
12) trans-Oct-2-enoyl-[acp] <=> Octanoyl-[acp]. Octanoyl-[acp] + NAD+ <=> trans-Oct-2-enoyl-[acp] + NADH + H+ (R04958, EC 1.3.1.9). Catalysed by enoyl-[acyl-carrier protein] reductase I: fabI. Alternatively: Octanoyl-[acp] + NADP+ <=> trans-Oct-2-enoyl-[acp] + NADPH + H+ (R04959, EC 1.3.1.10). Catalysed by enoyl-[acyl-carrier protein] reductase I: fabI.
13) Octanoyl-[acp] + Malonyl-[acyl-carrier protein] => 3-Oxodecanoyl-[acp]. Octanoyl-[acp] + Malonyl-[acyl-carrier protein] <=> 3-Oxodecanoyl-[acp] + CO2 + Acyl-carrier protein (R04960, EC 2.3.1.179, 2.3.1.41). Catalysed by 3-oxoacyl-[acyl-carrier-protein] synthase I: lpl0402, lpl0403; 3-oxoacyl-[acyl-carrier-protein] synthase II: fabF.
14) 3-Oxodecanoyl-[acp] <=> (3R)-3-Hydroxydecanoyl-[acyl-carrier protein]. (3R)-3-Hydroxydecanoyl-[acyl-carrier protein] + NADP+ <=> 3-Oxodecanoyl-[acp] + NADPH (R04534, EC 1.1.1.100). Catalysed by 3-oxoacyl-[acyl-carrier protein] reductase: fabG, lpl2157.
15) (3R)-3-Hydroxydecanoyl-[acyl-carrier protein] <=> trans-Dec-2-enoyl-[acp]. (3R)-3-Hydroxydecanoyl-[acyl-carrier protein] <=> trans-Dec-2-enoyl-[acp] + H2O (R04535, EC 4.2.1.59). Catalysed by 3-hydroxyacyl-[acyl-carrier-protein] dehydratase: fabZ.
16) trans-Dec-2-enoyl-[acp] <=> Decanoyl-[acp]. Decanoyl-[acp] + NAD+ <=> trans-Dec-2-enoyl-[acp] + NADH + H+ (R04961, EC 1.3.1.9). Catalysed by enoyl-[acyl-carrier protein] reductase I: fabI. Alternatively: Decanoyl-[acp] + NADP+ <=> trans-Dec-2-enoyl-[acp] + NADPH + H+ (R04962, EC 1.3.1.10). Catalysed by enoyl-[acyl-carrier protein] reductase I: fabI.
17) Decanoyl-[acp] + Malonyl-[acyl-carrier protein] => 3-Oxododecanoyl-[acp]. Decanoyl-[acp] + Malonyl-[acyl-carrier protein] <=> 3-Oxododecanoyl-[acp] + CO2 + Acyl-carrier protein (R04963, EC 2.3.1.179, 2.3.1.41). Catalysed by 3-oxoacyl-[acyl-carrier-protein] synthase I: lpl0402, lpl0403; 3-oxoacyl-[acyl-carrier-protein] synthase II: fabF.
18) 3-Oxododecanoyl-[acp] <=> (3R)-3-Hydroxydodecanoyl-[acyl-carrier protein]. (3R)-3-Hydroxydodecanoyl-[acyl-carrier protein] + NADP+ <=> 3-Oxododecanoyl-[acp] + NADPH + H+ (R04964, EC 1.1.1.100). Catalysed by 3-oxoacyl-[acyl-carrier protein] reductase: fabG, lpl2157.
19) (3R)-3-Hydroxydodecanoyl-[acyl-carrier protein] <=> trans-Dodec-2-enoyl-[acp]. (3R)-3-Hydroxydodecanoyl-[acyl-carrier protein] <=> trans-Dodec-2-enoyl-[acp] + H2O (R04965, EC 4.2.1.59). Catalysed by 3-hydroxyacyl-[acyl-carrier-protein] dehydratase: fabZ.
20) trans-Dodec-2-enoyl-[acp] <=> Dodecanoyl-[acyl-carrier protein]. Dodecanoyl-[acyl-carrier protein] + NAD+ <=> trans-Dodec-2-enoyl-[acp] + NADH + H+ (R04724, EC 1.3.1.9). Catalysed by enoyl-[acyl-carrier protein] reductase I: fabI. Alternatively: Dodecanoyl-[acyl-carrier protein] + NADP+ <=> trans-Dodec-2-enoyl-[acp] + NADPH + H+ (R04725, EC 1.3.1.10). Catalysed by enoyl-[acyl-carrier protein] reductase I: fabI.
21) Dodecanoyl-[acyl-carrier protein] + Malonyl-[acyl-carrier protein] => 3-Oxotetradecanoyl-[acp]. Dodecanoyl-[acyl-carrier protein] + Malonyl-[acyl-carrier protein] <=> 3-Oxotetradecanoyl-[acp] + CO2 + Acyl-carrier protein (R04726, EC 2.3.1.179, 2.3.1.41). Catalysed by 3-oxoacyl-[acyl-carrier-protein] synthase I: lpl0402, lpl0403; 3-oxoacyl-[acyl-carrier-protein] synthase II: fabF.
22) 3-Oxotetradecanoyl-[acp] <=> (3R)-3-Hydroxytetradecanoyl-[acyl-carrier protein]. (3R)-3-Hydroxytetradecanoyl-[acyl-carrier protein] + NADP+ <=> 3-Oxotetradecanoyl-[acp] + NADPH + H+ (R04566, EC 1.1.1.100). Catalysed by 3-oxoacyl-[acyl-carrier protein] reductase: fabG, lpl2157.
23) (3R)-3-Hydroxytetradecanoyl-[acyl-carrier protein] <=> trans-Tetradec-2-enoyl-[acp]. (3R)-3-Hydroxytetradecanoyl-[acyl-carrier protein] <=> trans-Tetradec-2-enoyl-[acp] + H2O (R04568, EC 4.2.1.59). Catalysed by 3-hydroxyacyl-[acyl-carrier-protein] dehydratase: fabZ.
24) trans-Tetradec-2-enoyl-[acp] <=> Tetradecanoyl-[acp]. Tetradecanoyl-[acp] + NAD+ <=> trans-Tetradec-2-enoyl-[acp] + NADH + H+ (R04966, EC 1.3.1.9). Catalysed by enoyl-[acyl-carrier protein] reductase I: fabI. Alternatively: Tetradecanoyl-[acp] + NADP+ <=> trans-Tetradec-2-enoyl-[acp] + NADPH + H+ (R04967, EC 1.3.1.10). Catalysed by enoyl-[acyl-carrier protein] reductase I: fabI.
25) Tetradecanoyl-[acp] + Malonyl-[acyl-carrier protein] => 3-Oxohexadecanoyl-[acp]. Tetradecanoyl-[acp] + Malonyl-[acyl-carrier protein] <=> 3-Oxohexadecanoyl-[acp] + CO2 + Acyl-carrier protein (R04968, EC 2.3.1.179, 2.3.1.41). Catalysed by 3-oxoacyl-[acyl-carrier-protein] synthase I: lpl0402, lpl0403; 3-oxoacyl-[acyl-carrier-protein] synthase II: fabF.
26) 3-Oxohexadecanoyl-[acp] <=> (3R)-3-Hydroxypalmitoyl-[acyl-carrier protein]. (3R)-3-Hydroxypalmitoyl-[acyl-carrier protein] + NADP+ <=> 3-Oxohexadecanoyl-[acp] + NADPH + H+ (R04543, EC 1.1.1.100). Catalysed by 3-oxoacyl-[acyl-carrier protein] reductase: fabG, lpl2157.
27) (3R)-3-Hydroxypalmitoyl-[acyl-carrier protein] <=> trans-Hexadec-2-enoyl-[acp]. (3R)-3-Hydroxypalmitoyl-[acyl-carrier protein] <=> trans-Hexadec-2-enoyl-[acp] + H2O (R04544, EC 4.2.1.59). Catalysed by 3-hydroxyacyl-[acyl-carrier-protein] dehydratase: fabZ.
28) trans-Hexadec-2-enoyl-[acp] <=> Hexadecanoyl-[acp]. Hexadecanoyl-[acp] + NAD+ <=> trans-Hexadec-2-enoyl-[acp] + NADH + H+ (R04969, EC 1.3.1.9). Catalysed by enoyl-[acyl-carrier protein] reductase I: fabI. Alternatively: Hexadecanoyl-[acp] + NADP+ <=> trans-Hexadec-2-enoyl-[acp] + NADPH + H+ (R04970, EC 1.3.1.10). Catalysed by enoyl-[acyl-carrier protein] reductase I: fabI.

Fatty acid biosynthesis, initiation (module M00082, complete in this genome):
1) Acetyl-CoA <=> Malonyl-CoA. ATP + Acetyl-CoA + HCO3- <=> ADP + Orthophosphate + Malonyl-CoA (R00742, EC 6.4.1.2). Catalysed by acetyl-CoA carboxylase, biotin carboxylase subunit: accC (lpl0504); acetyl-CoA carboxylase carboxyl transferase subunit alpha: accA (lpl0824); acetyl-CoA carboxylase carboxyl transferase subunit beta: accD (lpl1294); acetyl-CoA carboxylase biotin carboxyl carrier protein: accB (lpl0505).
2) Malonyl-CoA => Malonyl-[acyl-carrier protein]. Malonyl-CoA + Acyl-carrier protein <=> CoA + Malonyl-[acyl-carrier protein] (R01626, EC 2.3.1.39). Catalysed by [acyl-carrier-protein] S-malonyltransferase: fabD (lpl1345).
3) From the substrate of step 1: Acetyl-CoA => Acetyl-[acyl-carrier protein]. Reaction R01624. No gene is listed for this step.
4) Acetyl-[acyl-carrier protein] + Malonyl-[acyl-carrier protein] => Acetoacetyl-[acp]. Reaction R04355 (lpl0402, lpl0403, fabF), as in step 1 of module M00083.
Alternative to steps 3-4: Acetyl-CoA + Malonyl-[acyl-carrier protein] => Acetoacetyl-[acp]. Acetyl-CoA + Malonyl-[acyl-carrier protein] <=> Acetoacetyl-[acp] + CoA + CO2 (R10707, EC 2.3.1.180). Catalysed by 3-oxoacyl-[acyl-carrier-protein] synthase III: fabH (lpl1344), lpl2153, lpl2158.

Further reactions:
Hexadecanoic acid => Palmitoyl-CoA. ATP + Hexadecanoic acid + CoA <=> AMP + Palmitoyl-CoA + Diphosphate (R01280, EC 6.2.1.3). Catalysed by long-chain-fatty-acid---CoA ligase: lpl1133, fadD_lidS (lpl1472), lpl2155, lpl0982.
Acyl-[acyl-carrier protein] + Malonyl-[acyl-carrier protein] => 3-Oxoacyl-[acyl-carrier protein]. Acyl-[acyl-carrier protein] + Malonyl-[acyl-carrier protein] <=> 3-Oxoacyl-[acyl-carrier protein] + CO2 + Acyl-carrier protein (R02768, EC 2.3.1.179, 2.3.1.41). Catalysed by 3-oxoacyl-[acyl-carrier-protein] synthase I: lpl0402, lpl0403; 3-oxoacyl-[acyl-carrier-protein] synthase II: fabF.
3-Oxoacyl-[acyl-carrier protein] <=> (3R)-3-Hydroxyacyl-[acyl-carrier protein]. (3R)-3-Hydroxyacyl-[acyl-carrier protein] + NADP+ <=> 3-Oxoacyl-[acyl-carrier protein] + NADPH + H+ (R02767, EC 1.1.1.100). Catalysed by 3-oxoacyl-[acyl-carrier protein] reductase: fabG, lpl2157.
(3R)-3-Hydroxyacyl-[acyl-carrier protein] <=> trans-2,3-Dehydroacyl-[acyl-carrier protein]. (3R)-3-Hydroxyacyl-[acyl-carrier protein] <=> trans-2,3-Dehydroacyl-[acyl-carrier protein] + H2O (R10208, EC 4.2.1.59). Catalysed by 3-hydroxyacyl-[acyl-carrier-protein] dehydratase: fabZ.
trans-2,3-Dehydroacyl-[acyl-carrier protein] <=> Acyl-[acyl-carrier protein]. Acyl-[acyl-carrier protein] + NAD+ <=> trans-2,3-Dehydroacyl-[acyl-carrier protein] + NADH + H+ (R01403, EC 1.3.1.9). Catalysed by enoyl-[acyl-carrier protein] reductase I: fabI.
trans-2,3-Dehydroacyl-[acyl-carrier protein] <=> Acyl-[acyl-carrier protein]. Acyl-[acyl-carrier protein] + NADP+ <=> trans-2,3-Dehydroacyl-[acyl-carrier protein] + NADPH + H+ (R01404, EC 1.3.1.10). Catalysed by enoyl-[acyl-carrier protein] reductase I: fabI.
Hexadecanoyl-[acp] + Malonyl-[acyl-carrier protein] => 3-Oxostearoyl-[acp]. Hexadecanoyl-[acp] + Malonyl-[acyl-carrier protein] <=> 3-Oxostearoyl-[acp] + Acyl-carrier protein + CO2 (R07762, EC 2.3.1.179, 2.3.1.41). Catalysed by 3-oxoacyl-[acyl-carrier-protein] synthase I: lpl0402, lpl0403; 3-oxoacyl-[acyl-carrier-protein] synthase II: fabF.
3-Oxostearoyl-[acp] <=> (3R)-3-Hydroxyoctadecanoyl-[acyl-carrier protein]. 3-Oxostearoyl-[acp] + NADPH + H+ <=> (3R)-3-Hydroxyoctadecanoyl-[acyl-carrier protein] + NADP+ (R07763, EC 1.1.1.100). Catalysed by 3-oxoacyl-[acyl-carrier protein] reductase: fabG, lpl2157.
(3R)-3-Hydroxyoctadecanoyl-[acyl-carrier protein] <=> (2E)-Octadecenoyl-[acp]. (3R)-3-Hydroxyoctadecanoyl-[acyl-carrier protein] <=> (2E)-Octadecenoyl-[acp] + H2O (R07764, EC 2.3.1.-, 4.2.1.-). Catalysed by 3-hydroxyacyl-[acyl-carrier-protein] dehydratase: fabZ.
(2E)-Octadecenoyl-[acp] <=> Octadecanoyl-[acyl-carrier protein]. (2E)-Octadecenoyl-[acp] + NADH + H+ <=> Octadecanoyl-[acyl-carrier protein] + NAD+ (R07765, EC 1.3.1.9). Catalysed by enoyl-[acyl-carrier protein] reductase I: fabI.
Long-chain fatty acid => Long-chain acyl-CoA. ATP + Long-chain fatty acid + CoA <=> AMP + Diphosphate + Long-chain acyl-CoA (R00390, EC 6.2.1.3). Catalysed by long-chain-fatty-acid---CoA ligase: lpl1133, fadD_lidS, lpl2155, lpl0982.

Other genes on the map:
acp (lpl1347): Acyl carrier protein (ACP) [K02078]
lpl2159: hypothetical protein [K02078]

Modules complete in this genome:
beta-Oxidation, acyl-CoA synthesis (M00086)
Fatty acid biosynthesis, initiation (M00082)
Fatty acid biosynthesis, elongation (M00083)
